AGORA2 Bacteroides sp 3 1 23: Arginine and proline metabolism
Organism: Bacteroides sp 3 1 23
18 reactions and 22 genes.

1. N-acetylornithine carbamoyltransferase (ACOCT), EC 2.1.3.9
   N(2)-acetyl-L-ornithine + Carbamoyl phosphate → N-Acetyl-L-citrulline + phosphate  (cytosol)
   Genes: 457390.3.peg.2869

2. acetylornithine transaminase (ACOTA), EC 2.6.1.11
   N(2)-acetyl-L-ornithine + 2-Oxoglutarate ⇌ 2-acetamido-5-oxopentanoate + L-glutamate  (cytosol)
   Genes: 457390.3.2937_7.peg

3. glutamate 5-kinase (GLU5K), EC 2.7.2.11
   ATP + L-glutamate → ADP + L-Glutamate 5-phosphate  (cytosol)
   Genes: 457390.3.2873.peg

4. Glutamate-5-semialdehyde dehydrogenase, reversible (G5SDr), EC 1.2.1.41
   L-Glutamate 5-phosphate + H+ + NADPH ⇌ L-Glutamate 5-semialdehyde + NADP+ + phosphate  (cytosol)
   Genes: 457390.3.2870.peg

5. ornithine transacetylase (ORNTAC), EC 2.3.1.35
   N(2)-acetyl-L-ornithine + L-glutamate ⇌ N-acetyl-L-glutamate(2-) + Ornithine  (cytosol)
   Genes: 457390.3.2684_17.peg

6. acetylglutamate kinase (ACGK), EC 2.7.2.8
   N-acetyl-L-glutamate(2-) + ATP → N-acetyl-L-gamma-glutamyl phosphate(3-) + ADP  (cytosol)
   Genes: 457390.3.peg.2555

7. putative succinylornthine synthesis (hypothetical reaction) (HYPSUCORNS)
   Ornithine + Succinate → H2O + N2-Succinyl-L-ornithine  (cytosol)

8. arginine decarboxylase (ARGDC), EC 4.1.1.19
   L-arginine + H+ → agmatinium(2+) + CO2  (cytosol)
   Genes: 457390.3.peg.2554

9. Agmantine deiminase (AGMD), EC 3.5.3.12
   agmatinium(2+) + H2O → N-Carbamoylputrescine + Ammonium  (cytosol)
   Genes: 457390.3.peg.207

10. N-Carbamoylputrescine amidase (NCPTRCA), EC 3.5.1.53
   H2O + 2 H+ + N-Carbamoylputrescine → CO2 + Ammonium + Putrescine  (cytosol)
   Genes: 457390.3.peg.208

11. L-Erythro-4-Hydroxyglutamate:2-Oxoglutarate Aminotransferase (EHGLAT), EC 2.6.1.1
   2-Oxoglutarate + erythro-4-hydroxy-L-glutamate(1-) → 4-hydroxy-2-oxoglutarate(2-) + L-glutamate  (cytosol)
   Genes: 457390.3.peg.1456 or (457390.3.peg.2372 and 457390.3.peg.2373) or 457390.3.peg.2874 or 457390.3.peg.3176 or (457390.3.peg.3204 and 457390.3.peg.3205) or 457390.3.peg.4045

12. 2-dehydro-3-deoxy-phosphogluconate aldolase (DDPGA), EC 4.1.2.14
   4-hydroxy-2-oxoglutarate(2-) ⇌ glyoxylate + Pyruvate  (cytosol)
   Genes: 457390.3.peg.4779

13. methylthioadenosine nucleosidase (MTAN), EC 3.2.2.16
   5-Methylthioadenosine + H2O → 5-Methylthio-D-ribose + Adenine  (cytosol)
   Genes: 457390.3.peg.3705

14. L-ProlineNADP+ 5-oxidoreductase (P5CRyr), EC 1.5.1.2
   NADP+ + L-proline ⇌ 1-Pyrroline-5-carboxylate + 2 H+ + NADPH  (cytosol)
   Genes: 457390.3.peg.2935 or 457390.3.peg.3082

15. L-ProlineNAD+ 5-Oxidoreductase (PRO1x), EC 1.5.1.2, 1.5.99.8
   NAD+ + L-proline → 1-Pyrroline-5-carboxylate + 2 H+ + NADH  (cytosol)
   Genes: 457390.3.peg.2935 or 457390.3.peg.3082

16. Spermidine acetyltransferase (SPMDAT1), EC 2.3.1.57
   Acetyl-CoA + Spermidine → N(1)-acetylspermidinium(2+) + CoA + H+  (cytosol)
   Genes: 457390.3.peg.2370

17. Spermidine acetyltransferase (N8) (SPMDAT2), EC 2.3.1.57, 2.6.1.29
   Acetyl-CoA + Spermidine → CoA + H+ + N(8)-acetylspermidinium(2+)  (cytosol)
   Genes: 457390.3.peg.2370

18. N-succinyl-L-citrulline desuccinylase (spontaneous) (SUCCITRDSs)
   H2O + N-succinyl-L-citrulline → L-citrulline + H+ + Succinate  (cytosol)